Starch and sucrose metabolism in Homo sapiens
Subsystem of blankName (saracardoso/Metabolic_Models), a genome-scale metabolic model of Homo sapiens. It holds 38 reactions and 31 genes.

1. MAR04122, EC 1.1.1.22
   H2O + 2 NAD+ + UDP-glucose -> 3 H+ + 2 NADH + UDP-glucuronate  (cytosol)
   Genes: UGDH
   Evidence: PMID 9737970, 9850599
   KEGG R00286; MetaNetX MNXR105063

2. MAR04837, EC 3.2.1.28
   H2O + trehalose -> 2 glucose  (extracellular)
   Genes: TREH or PGGHG
   Evidence: PMID 5125320, 8222277, 8773341, 9427547
   KEGG R00010; MetaNetX MNXR95163 Closed in the default model.

3. MAR09727, EC 2.4.1.11
   UDP-glucose -> H+ + UDP + glycogen  (cytosol)
   Genes: GYS1 or GYS2 or PPP1R3C or PPP1R3B Closed in the default model.

4. MAR08568, EC 3.2.1.1
   H2O + maltodecaose -> fructose + maltononaose  (cytosol)
   Genes: LYZL1 or AMY1B or AMY1C or AMY1A or AMY2B or AMY2A
   MetaNetX MNXR103496 Closed in the default model.

5. MAR08570, EC 3.2.1.1
   2 H2O + maltononaose -> 2 fructose + maltoheptaose  (cytosol)
   Genes: LYZL1 or AMY1B or AMY1C or AMY1A or AMY2B or AMY2A
   MetaNetX MNXR158862 Closed in the default model.

6. MAR08572, EC 3.2.1.1
   H2O + maltoheptaose -> fructose + maltohexaose  (cytosol)
   Genes: LYZL1 or AMY1B or AMY1C or AMY1A or AMY2B or AMY2A
   MetaNetX MNXR103495 Closed in the default model.

7. MAR08574, EC 3.2.1.1
   H2O + maltohexaose -> fructose + maltopentaose  (cytosol)
   Genes: LYZL1 or AMY1B or AMY1C or AMY1A or AMY2B or AMY2A
   MetaNetX MNXR103491 Closed in the default model.

8. MAR08576, EC 3.2.1.1
   H2O + maltopentaose -> fructose + maltotetraose  (cytosol)
   Genes: LYZL1 or AMY1B or AMY1C or AMY1A or AMY2B or AMY2A
   MetaNetX MNXR103488 Closed in the default model.

9. MAR08578, EC 3.2.1.1
   H2O + maltotetraose -> fructose + maltotriose  (cytosol)
   Genes: LYZL1 or AMY1B or AMY1C or AMY1A or AMY2B or AMY2A
   MetaNetX MNXR103479

10. MAR08591, EC 3.2.1.20
   H2O + maltotriose -> glucose + maltose  (cytosol)
   Genes: GANC or MGAM
   MetaNetX MNXR101619

11. MAR08582, EC 3.2.1.1
   H2O + maltose -> 2 fructose  (cytosol)
   Genes: LYZL1 or AMY1B or AMY1C or AMY1A or AMY2B or AMY2A Closed in the default model.

12. MAR08587, EC 3.2.1.20
   H2O + maltose -> 2 glucose  (cytosol)
   Genes: GANC or MGAM
   KEGG R00028; MetaNetX MNXR101350 Closed in the default model.

13. MAR08580, EC 3.2.1.1
   H2O + maltotriose -> fructose + maltose  (cytosol)
   Genes: LYZL1 or AMY1B or AMY1C or AMY1A or AMY2B or AMY2A Closed in the default model.

14. MAR08569, EC 3.2.1.1
   H2O + maltodecaose -> glucose + maltononaose  (extracellular)
   Genes: LYZL1 or AMY1B or AMY1C or AMY1A or AMY2B or AMY2A
   MetaNetX MNXR103497 Closed in the default model.

15. MAR08571, EC 3.2.1.1
   2 H2O + maltononaose -> 2 glucose + maltoheptaose  (extracellular)
   Genes: LYZL1 or AMY1B or AMY1C or AMY1A or AMY2B or AMY2A
   MetaNetX MNXR158863 Closed in the default model.

16. MAR08573, EC 3.2.1.1
   H2O + maltoheptaose -> glucose + maltohexaose  (extracellular)
   Genes: LYZL1 or AMY1B or AMY1C or AMY1A or AMY2B or AMY2A
   MetaNetX MNXR145626 Closed in the default model.

17. MAR08575, EC 3.2.1.1
   H2O + maltohexaose -> glucose + maltopentaose  (extracellular)
   Genes: LYZL1 or AMY1B or AMY1C or AMY1A or AMY2B or AMY2A
   MetaNetX MNXR101622 Closed in the default model.

18. MAR08577, EC 3.2.1.1
   H2O + maltopentaose -> glucose + maltotetraose  (extracellular)
   Genes: LYZL1 or AMY1B or AMY1C or AMY1A or AMY2B or AMY2A
   MetaNetX MNXR101621 Closed in the default model.

19. MAR08579, EC 3.2.1.1
   H2O + maltotetraose -> glucose + maltotriose  (extracellular)
   Genes: LYZL1 or AMY1B or AMY1C or AMY1A or AMY2B or AMY2A
   MetaNetX MNXR101620 Closed in the default model.

20. MAR08581, EC 3.2.1.1
   H2O + maltotriose -> glucose + maltose  (extracellular)
   Genes: LYZL1 or AMY1B or AMY1C or AMY1A or AMY2B or AMY2A Closed in the default model.

21. MAR03989, EC 3.2.1.20
   H2O + maltose -> 2 glucose  (extracellular)
   Genes: CAPN3 or GAA or GANC or MGAM
   Evidence: PMID 1885588, 2141837, 3128290, 6362728, 7358666
   KEGG R00028; MetaNetX MNXR101350 Closed in the default model.

22. MAR08592, EC 3.2.1.20
   H2O + maltotriose -> glucose + maltose  (lysosome)
   Genes: GAA
   MetaNetX MNXR101619 Closed in the default model.

23. MAR08589, EC 3.2.1.20
   H2O + maltose -> 2 glucose  (lysosome)
   Genes: GAA
   KEGG R00028; MetaNetX MNXR101350 Closed in the default model.

24. MAR08583, EC 3.2.1.3
   8 H2O + starch structure 1 -> 8 glucose + starch structure 2  (extracellular)
   Genes: MGAM
   KEGG R01790; MetaNetX MNXR107171, MNXR95832 Closed in the default model.

25. MAR08584, EC 3.2.1.10
   H2O + starch structure 2 -> glucose + maltose  (extracellular)
   Genes: SI
   MetaNetX MNXR102084 Closed in the default model.

26. Alpha-Amylase, Extracellular (Glygn2 -> Glygn4) (MAR00072), EC 3.2.1.1
   8 H2O + glycogenin G4G7 -> 8 glucose + Glycogen, Structure 4 (Glycogenin-1,6-{2[1,4-Glc], [1,4-Glc]})  (extracellular)
   Genes: (SLC7A9 and SLC3A1) or SLC3A2 or AMY1B or AMY1C or AMY1A or AMY2B or AMY2A
   MetaNetX MNXR95833 Closed in the default model.

27. Oligo-1, 6-Glucosidase (Glygn4 -> Glygn5), Extracellular (MAR01560), EC 3.2.1.10
   H2O + Glycogen, Structure 4 (Glycogenin-1,6-{2[1,4-Glc], [1,4-Glc]}) -> glucose + Glycogen, Structure 5 (Glycogenin-2[1,4-Glc])  (extracellular)
   Genes: SI
   MetaNetX MNXR102083 Closed in the default model.

28. Alpha, Alpha-Trehalase (MAR01812), EC 3.2.1.28
   H2O + trehalose -> 2 glucose  (cytosol)
   Genes: TREH or PGGHG
   MetaNetX MNXR95163 Closed in the default model.

29. UDPglucose Pyrophosphohydrolase (MAR02021), EC 3.6.1.45
   H2O + UDP-glucose -> 2 H+ + UMP + glucose-1-phosphate  (extracellular)
   Genes: ENPP3 or ENPP1
   Evidence: PMID 11579996, 11946484, 12429023, 12846830, 1315502, 2822037, 2848456, 3001038, 4403504, 7532398, 7860751, 8001561
   MetaNetX MNXR105070

30. MAR05395, EC 2.4.1.186
   glycogenin + 8 UDP-glucose -> glycogenin G8 + 8 H+ + 8 UDP  (cytosol)
   Genes: GYG2 or GYG1
   Evidence: PMID 12133002, 4475632, 5810070
   KEGG R03681

31. MAR05396, EC 2.4.1.11
   glycogenin G8 + 3 UDP-glucose -> glycogenin G11 + 3 H+ + 3 UDP  (cytosol)
   Genes: GYG2 or GYS1 or GYS2 or GYG1
   Evidence: PMID 12133002, 4475632, 5810070
   MetaNetX MNXR100244

32. MAR05397, EC 2.4.1.18
   glycogenin G11 -> glycogenin G4G7  (cytosol)
   Genes: GBE1
   Evidence: PMID 12133002, 4475632, 5810070
   MetaNetX MNXR100154

33. MAR05398, EC 2.4.1.1
   glycogenin G4G7 + 3 Pi -> 3 glucose-1-phosphate + glycogenin G4G4  (cytosol)
   Genes: PYGM or PYGL or PYGB
   Evidence: PMID 12133002, 4475632, 5810070
   MetaNetX MNXR100265

34. MAR08585, EC 2.7.1.106
   1,3-bisphospho-D-glycerate + glucose-1-phosphate -> 3-phospho-D-glycerate + glucose-1,6-bisphosphate  (cytosol)
   Genes: PGM2L1
   Rhea 16770, 16769; KEGG R01660; MetaNetX MNXR107111

35. MAR05399, EC 2.4.1.25
   glycogenin G4G4 -> glycogenin G7G1  (cytosol)
   Genes: AGL
   Evidence: PMID 12133002, 4475632, 5810070
   MetaNetX MNXR105467

36. MAR05400, EC 3.2.1.33
   glycogenin G7G1 + H2O -> glucose + glycogenin G7  (cytosol)
   Genes: AGL
   Evidence: PMID 12133002, 4475632, 5810070
   MetaNetX MNXR105468

37. MAR05401, EC 2.4.1.1
   glycogenin G7 + 7 Pi -> 7 glucose-1-phosphate + glycogenin  (cytosol)
   Genes: PYGM or PYGL or PYGB
   Evidence: PMID 12133002, 4475632, 5810070

38. Glycogen Debranching Enzyme (MAR01380), EC 3.2.1.33
   glycogenin G4G4 + H2O -> glucose + glycogenin G7  (cytosol)
   Genes: AGL
   Evidence: PMID 1374391
   MetaNetX MNXR100242

Genes: CAPN3, GAA, GANC, MGAM, UGDH, TREH, PGGHG, GYG2, GYG1, GYS1, GYS2, PPP1R3C, PPP1R3B, GBE1, PYGM, PYGL, PYGB, AGL, LYZL1, AMY1B, AMY1C, AMY1A, AMY2B, AMY2A, SI, PGM2L1, SLC7A9, SLC3A1, SLC3A2, ENPP3, ENPP1